Path2Models BMID000000140785: One carbon pool by folate
Organism: Methylotenera mobilis (strain JLW8 / ATCC BAA-1282 / DSM 17540)
24 reactions and 20 genes.
The model assigns no subsystems; reactions are grouped by the KEGG pathway of their KEGG reaction, so a group may be only a fragment of its pathway. Arrows are two-way because the pipeline did not curate directions.

reaction | equation | compartment | EC | gene rule | PMID
5,10-Methylenetetrahydrofolate:dUMP C-methyltransferase | (6R)-5,10-methylenetetrahydrofolate + dUMP ⇌ dTMP + dihydrofolate(2-) | intracellular | 2.1.1.45 | Mmol_1531 or MetaCyc_GHCF_1573_MONOMER | -
5,6,7,8-tetrahydrofolate:NAD+ oxidoreductase | H(+) + NADH(2-) + dihydrofolate(2-) ⇌ (6S)-5,6,7,8-tetrahydrofolate + NAD(+) | intracellular | 1.5.1.3 | Mmol_1530 | -
dihydrofolate:NAD+ oxidoreductase | H(+) + NADH(2-) + folate ⇌ dihydrofolate(2-) + NAD(+) | intracellular | 1.5.1.3 | Mmol_1530 | -
5,6,7,8-tetrahydrofolate:NADP+ oxidoreductase | H(+) + dihydrofolate(2-) + NADPH ⇌ NADP(+) + (6S)-5,6,7,8-tetrahydrofolate | intracellular | 1.5.1.3 | Mmol_1530 or MetaCyc_GHCF_1572_MONOMER | -
dihydrofolate:NADP+ oxidoreductase | H(+) + NADPH + folate ⇌ dihydrofolate(2-) + NADP(+) | intracellular | 1.5.1.3 | Mmol_1530 | -
5-methyltetrahydrofolate:NADP+ oxidoreductase | H(+) + (6R)-5,10-methylenetetrahydrofolate + NADPH ⇌ 5-methyltetrahydrofolate(2-) + NADP(+) | intracellular | 1.5.1.20, 1.7.99.5 | Mmol_2189 | -
5-Methyltetrahydrofolate:L-homocysteine S-methyltransferase | L-methionine zwitterion + (6S)-5,6,7,8-tetrahydrofolate ⇌ homocysteine zwitterion + 5-methyltetrahydrofolate(2-) | intracellular | 2.1.1.13, 2.1.1.14 | Mmol_2286 or Mmol_0966 or MetaCyc_GHCF_2341_MONOMER | -
5-methyltetrahydrofolate:NAD+ oxidoreductase | H(+) + NADH(2-) + (6R)-5,10-methylenetetrahydrofolate ⇌ 5-methyltetrahydrofolate(2-) + NAD(+) | intracellular | 1.5.1.20 | Mmol_2189 or MetaCyc_GHCF_2244_MONOMER | -
5-methyltetrahydrofolate:ferredoxin oxidoreductase | 2 H(+) + 2 reduced ferredoxin + (6R)-5,10-methylenetetrahydrofolate ⇌ 2 oxidized ferredoxin + 5-methyltetrahydrofolate(2-) | intracellular | 1.5.7.1 | Mmol_2189 | -
Trimethylsulfonium:tetrahydrofolate N-methyltransferase | H(+) + 5-methyltetrahydrofolate(2-) + dimethyl sulfide ⇌ trimethylsulfonium + (6S)-5,6,7,8-tetrahydrofolate | intracellular | 2.1.1.19 | - | -
10-Formyltetrahydrofolate:5'-phosphoribosylglycinamide formyltransferase | H(+) + N(2)-formyl-N(1)-(5-phospho-D-ribosyl)glycinamide(2-) + (6S)-5,6,7,8-tetrahydrofolate ⇌ 10-formyltetrahydrofolate(2-) + N(1)-(5-phospho-D-ribosyl)glycinamide(1-) | intracellular | 2.1.2.2 | Mmol_1281 or Mmol_0403 or MetaCyc_GHCF_417_MONOMER | -
10-Formyltetrahydrofolate:5'-phosphoribosyl-5-amino-4-imidazolecarboxamide formyltransferase | 10-formyltetrahydrofolate(2-) + 5-amino-1-(5-phospho-D-ribosyl)imidazole-4-carboxamide(2-) ⇌ 5-formamido-1-(5-phospho-D-ribosyl)imidazole-4-carboxamide(2-) + (6S)-5,6,7,8-tetrahydrofolate | intracellular | 2.1.2.3 | Mmol_0403 or Mmol_1281 or MetaCyc_GHCF_418_MONOMER | -
5,10-Methylenetetrahydrofolate:glycine hydroxymethyltransferase | (6R)-5,10-methylenetetrahydrofolate + H2O + glycine ⇌ L-serine + (6S)-5,6,7,8-tetrahydrofolate | intracellular | 2.1.2.1 | Mmol_1559 or MetaCyc_GHCF_1601_MONOMER | -
10-Formyltetrahydrofolate amidohydrolase | H2O + 10-formyltetrahydrofolate(2-) ⇌ H(+) + formate + (6S)-5,6,7,8-tetrahydrofolate | intracellular | 3.5.1.10 | Mmol_2278 or MetaCyc_GHCF_2333_MONOMER | -
Formate:tetrahydrofolate ligase (ADP-forming) | ATP + formate + (6S)-5,6,7,8-tetrahydrofolate ⇌ 10-formyltetrahydrofolate(2-) + ADP + phosphate | intracellular | 3.5.4.9, 6.3.4.3 | Mmol_0403 or Mmol_1281 or MetaCyc_GHCF_223_MONOMER | -
5,10-Methenyltetrahydrofolate 5-hydrolase (decyclizing) | H2O + (6R)-5,10-methenyltetrahydrofolate ⇌ H(+) + 10-formyltetrahydrofolate(2-) | intracellular | 3.5.4.9, 6.3.4.3 | Mmol_0217 or MetaCyc_GHCF_223_MONOMER | -
10-Formyltetrahydrofolate:L-methionyl-tRNA N-formyltransferase | (6S)-5,6,7,8-tetrahydrofolate + N-formylmethionyl-tRNA(fMet) ⇌ 10-formyltetrahydrofolate(2-) + Met-tRNA(Met) | intracellular | 2.1.2.9 | Mmol_2184 | -
R04326 | H2O + N(1)-(5-phospho-D-ribosyl)glycinamide(1-) + (6R)-5,10-methenyltetrahydrofolate ⇌ 2 H(+) + N(2)-formyl-N(1)-(5-phospho-D-ribosyl)glycinamide(2-) + (6S)-5,6,7,8-tetrahydrofolate | intracellular | 2.1.2.2 | Mmol_1281 | -
5,6,7,8-tetrahydrofolate:NAD+ oxidoreductase | 2 H(+) + 2 NADH(2-) + folate ⇌ (6S)-5,6,7,8-tetrahydrofolate + 2 NAD(+) | intracellular | 1.5.1.3 | Mmol_1530 | -
5,10-methylenetetrahydrofolate:NAD+ oxidoreductase | (6R)-5,10-methylenetetrahydrofolate + NAD(+) ⇌ NADH(2-) + (6R)-5,10-methenyltetrahydrofolate | intracellular | 1.5.1.15, 1.5.1.5 | Mmol_0217 or MetaCyc_GHCF_223_MONOMER | -
5,10-methylenetetrahydrofolate:NADP+ oxidoreductase | (6R)-5,10-methylenetetrahydrofolate + NADP(+) ⇌ (6R)-5,10-methenyltetrahydrofolate + NADPH | intracellular | 1.5.1.5 | Mmol_0217 or MetaCyc_GHCF_223_MONOMER | -
5,6,7,8-tetrahydrofolate:NADP+ oxidoreductase | 2 H(+) + 2 NADPH + folate ⇌ 2 NADP(+) + (6S)-5,6,7,8-tetrahydrofolate | intracellular | 1.5.1.3 | Mmol_1530 | -
5,10-Methylenetetrahydrofolate:D-alanine 2-hydroxymethyltransferase | D-alanine zwitterion + (6R)-5,10-methylenetetrahydrofolate + H2O ⇌ 2-methylserine zwitterion + (6S)-5,6,7,8-tetrahydrofolate | intracellular | 2.1.2.7 | Mmol_1559 | -
S-aminomethyldihydrolipoylprotein:(6S)-tetrahydrofolate aminomethyltransferase (ammonia-forming) | NH4(+) + dihydrolipoylprotein + (6R)-5,10-methylenetetrahydrofolate ⇌ (6S)-5,6,7,8-tetrahydrofolate + S(8)-aminomethyldihydrolipoylprotein | intracellular | 2.1.2.10 | Mmol_1559 | -